One subsystem of GCA_000011065.1 (dienerlab/2026_strain_course), a genome-scale metabolic model of an organism or community that the file does not name: 4 reactions and 7 genes.

reaction | equation | compartment | EC | gene rule | PMID
ATP phosphohydrolase (protein-secreting) | H2O + ATP -> H+ + ADP + Phosphate | cytosol | 7.1.2.2 | AE015928_1_1334 or AE015928_1_737 or AE015928_1_119 or AE015928_1_1326 or AE015928_1_823 | -
UDP-N-acetyl-D-glucosamine 2-epimerase | H2O + UDP-N-acetylglucosamine -> UDP + N-Acetyl-D-mannosamine | cytosol | 5.1.3.14 | - | -
UDP-N-acetyl-D-glucosamine 2-epimerase | UDP-N-acetylglucosamine <-> UDP-N-acetyl-D-mannosamine | cytosol | 5.1.3.14 | AE015928_1_3010 or AE015928_1_610 | -
N-acetyl-D-mannosamine N-acetylmannosaminohydrolase | H2O + UDP-N-acetyl-D-mannosamine -> UDP + N-Acetyl-D-mannosamine | cytosol | 5.1.3.14 | AE015928_1_3010 or AE015928_1_610 | -

Genes: AE015928_1_1334, AE015928_1_737, AE015928_1_119, AE015928_1_1326, AE015928_1_823, AE015928_1_3010, AE015928_1_610

Subsystem: poly(ribitol phosphate) wall teichoic acid biosynthesis II (S. aureus)